cl2-1a_transposed_filled_constrained (YahyaFarooqi/AntiGEM): Arginine and proline metabolism
Organism: Bacillus subtilis subsp. subtilis str. 168
11 reactions and 16 genes.
The model file names no subsystems; reactions are grouped by the subsystem or pathway that their identifiers have in BiGG, VMH, KEGG or MetaCyc, so a group may be only a fragment of its pathway.

1. Acetylglutamate kinase (ACGK), EC 2.7.2.8
   N-Acetyl-L-glutamate + ATP => N-Acetyl-L-glutamyl 5-phosphate + ADP  (cytosol)
   Genes: argB
   Rhea 14632, 14631; KEGG R02649; MetaNetX MNXR95256

2. N-acetyl-g-glutamyl-phosphate reductase (AGPR), EC 1.2.1.38
   N-Acetyl-L-glutamyl 5-phosphate + H+ + Nicotinamide adenine dinucleotide phosphate - reduced => N-Acetyl-L-glutamate 5-semialdehyde + Nicotinamide adenine dinucleotide phosphate + Phosphate  (cytosol)
   Genes: argC
   Rhea 21590, 21591; KEGG R03443; MetaNetX MNXR95530

3. Acetylornithine transaminase (ACOTA), EC 2.6.1.11
   N-Acetyl-L-glutamate 5-semialdehyde + L-Glutamate => N2-Acetyl-L-ornithine + 2-Oxoglutarate  (cytosol)
   Genes: argD
   Rhea 18051, 18050; KEGG R02283; MetaNetX MNXR95388

4. Argininosuccinate synthase (ARGSS), EC 6.3.4.5
   L-Aspartate + ATP + L-Citrulline => AMP + N(omega)-(L-Arginino)succinate + H+ + Diphosphate  (cytosol)
   Genes: argG
   Rhea 10933, 10935; KEGG R01954; MetaNetX MNXR138060

5. Argininosuccinate lyase (ARGSL), EC 4.3.2.1
   N(omega)-(L-Arginino)succinate => L-Arginine + Fumarate  (cytosol)
   Genes: argH
   Rhea 24021, 24020; KEGG R01086; MetaNetX MNXR138059

6. Carbamoyl-phosphate synthase (glutamine-hydrolysing) (CBPS), EC 6.3.5.5
   2 ATP + L-Glutamine + H2O + Bicarbonate => 2 ADP + Carbamoyl phosphate + L-Glutamate + 2 H+ + Phosphate  (cytosol)
   Genes: (carA and carB) or (pyrAA and pyrAB)
   Rhea 18635, 18633; KEGG R00575; MetaNetX MNXR96485

7. Glutamate 5-kinase (GLU5K), EC 2.7.2.11
   ATP + L-Glutamate => ADP + L-Glutamate 5-phosphate  (cytosol)
   Genes: proB or proJ
   Rhea 14878, 14880; KEGG R00239; MetaNetX MNXR100277

8. Glutamate-5-semialdehyde dehydrogenase (G5SD), EC 1.2.1.41
   L-Glutamate 5-phosphate + H+ + Nicotinamide adenine dinucleotide phosphate - reduced => L-Glutamate 5-semialdehyde + Nicotinamide adenine dinucleotide phosphate + Phosphate  (cytosol)
   Genes: proA
   Rhea 19541, 19543; KEGG R03313; MetaNetX MNXR99896

9. L-glutamate 5-semialdehyde dehydratase (spontaneous) (G5SADs)
   L-Glutamate 5-semialdehyde => 1-Pyrroline-5-carboxylate + H2O + H+  (cytosol)
   Rhea 28237, 28234; KEGG R03314; MetaNetX MNXR99897

10. Pyrroline-5-carboxylate reductase (P5CR), EC 1.5.1.2
   1-Pyrroline-5-carboxylate + 2 H+ + Nicotinamide adenine dinucleotide phosphate - reduced => Nicotinamide adenine dinucleotide phosphate + L-Proline  (cytosol)
   Genes: proCC or proH or proI
   Rhea 14111, 14112; KEGG R01251; MetaNetX MNXR102302

11. Proline oxidase  L proline  NAD (PRO1x), EC 1.5.1.2, 1.5.99.8
   Nicotinamide adenine dinucleotide + L-Proline => 1-Pyrroline-5-carboxylate + 2 H+ + Nicotinamide adenine dinucleotide - reduced  (cytosol)
   Genes: putB
   Rhea 14106, 14105; KEGG R01248; MetaNetX MNXR102303